One subsystem of cleanWorkspace (franciscozorrilla/Chalmers-iGEM2018), a genome-scale metabolic model of an organism or community that the file does not name: 2 reactions.

- 19 Ala-tRNA(Ala) + 3 Arg-tRNA(Arg) + 5 Asn-tRNA(Asn) + 7 Asp-tRNA(Asp) + 479 ATP + 5 Gln-tRNA(Gln) + 7 Glu-tRNA(Glu) + 6 Gly-tRNA(Gly) + 479 H2O + 3 His-tRNA(His) + 8 Ile-tRNA(Ile) + 11 Leu-tRNA(Leu) + 5 Lys-tRNA(Lys) + 3 Met-tRNA(Met) + 7 Phe-tRNA(Phe) + 6 Pro-tRNA(Pro) + 6 Ser-tRNA(Ser) + 8 Thr-tRNA(Thr) + 4 Trp-tRNA(Trp) + 3 Tyr-tRNA(Tyr) + 4 Val-tRNA(Val) → 479 ADP + 479 H+ + 479 phosphate + 19 tRNA(Ala) + 3 tRNA(Arg) + 5 tRNA(Asn) + 7 tRNA(Asp) + 5 tRNA(Gln) + 7 tRNA(Glu) + 6 tRNA(Gly) + 3 tRNA(His) + 8 tRNA(Ile) + 11 tRNA(Leu) + 5 tRNA(Lys) + 3 tRNA(Met) + 7 tRNA(Phe) + 6 tRNA(Pro) + 6 tRNA(Ser) + 8 tRNA(Thr) + 4 tRNA(Trp) + 3 tRNA(Tyr) + 4 tRNA(Val) + MFalpha2 in the system. MFalpha2 formation, no gene assigned.
Boundary reactions, system, leaves the system: MFalpha2.

Subsystem: Alpha Pheromone